Geraniol degradation in Alkaliphilus oremlandii (strain OhILAs)
Subsystem of Path2Models BMID000000140821, a genome-scale metabolic model of Alkaliphilus oremlandii (strain OhILAs). It holds 1 reaction and 1 gene.
The model assigns no subsystems; reactions are grouped by the KEGG pathway of their KEGG reaction, so a group may be only a fragment of its pathway. Arrows are two-way because the pipeline did not curate directions.

1. 3-hydroxy-3-(4-methylpent-3-en-1-yl)glutaryl-CoA acetate-lyase (7-methyl-3-oxooct-6-enoyl-CoA-forming) (MNXR56735_i), EC 4.1.3.26, 4.1.3.4
   4 H(+) + acetate + 7-methyl-3-oxooct-6-enoyl-CoA OK <=> 4 H(+) + 3-hydroxy-3-(4-methylpent-3-en-1-yl)glutaryl-CoA(5-)  (intracellular)
   Genes: Clos_0815